Organism: Pseudomonas aeruginosa (strain UCBPP-PA14)
Category: Metabolite Pathway / Metabolic
Propagated by homology from SMP0641422

Summary:
Phospholipids are membrane components in E. coli. The major phospholipids of E. coli are phosphatidylethanolamine, phosphatidylglycerol, and cardiolipin. All phospholipids contain sn-glycerol-3-phosphate esterified with fatty acids at the sn-1 and sn-2 positions. The reaction starts from a glycerone phosphate (dihydroxyacetone phosphate) produced in glycolysis. The glycerone phosphate is transformed into an sn-glycerol 3-phosphate (glycerol 3 phosphate) by NADPH-driven glycerol-3-phosphate dehydrogenase. sn-Glycerol 3-phosphate is transformed to a 1-acyl-sn-glycerol 3-phosphate (lysophosphatidic acid). This can be achieved by an sn-glycerol-3-phosphate acyltransferase that interacts either with a long-chain acyl-CoA or with an acyl-[acp]. The 1-acyl-sn-glycerol 3-phosphate is transformed into a 1,2-diacyl-sn-glycerol 3-phosphate (phosphatidic acid) through a 1-acylglycerol-3-phosphate O-acyltransferase. This compound is then converted into a CPD-diacylglycerol through a CTP phosphatidate cytididyltransferase. CPD-diacylglycerol can be transformed either into an L-1-phosphatidylserine or an L-1-phosphatidylglycerol-phosphate through a phosphatidylserine synthase or a phosphatidylglycerophosphate synthase, respectively. The L-1-phosphatidylserine transforms into L-1-phosphatidylethanolamine through a phosphatidylserine decarboxylase. On the other hand, L-1-phosphatidylglycerol-phosphate gets transformed into an L-1-phosphatidyl-glycerol through a phosphatidylglycerophosphatase. These 2 products combine to produce a cardiolipin and an ethanolamine. The L-1 phosphatidyl-glycerol can also interact with cardiolipin synthase resulting in a glycerol and a cardiolipin.

Pathway: Cardiolipin Biosynthesis CL(16:0/16:0/18:1(9Z)/14:0) (SMP0675203)